Pathway: Carbon fixation in photosynthetic organisms - Campylobacter jejuni subsp. jejuni PT14
KEGG pathway cjp00710
Organism: Campylobacter jejuni subsp. jejuni PT14 (Prokaryotes > Bacteria > Campylobacterota > Campylobacter)
Projected from a reference pathway through KEGG orthologs, so not all of it need apply to this organism.
Class: Metabolism > Energy metabolism

[Reductive pentose phosphate cycle (Calvin cycle) (module M00165, partly present)]
Step 1: CO2 + D-Ribulose 1,5-bisphosphate => 3-Phospho-D-glycerate. Reaction R00024. No gene is listed for this step.
Step 2: 3-Phospho-D-glycerate => 3-Phospho-D-glyceroyl phosphate. ATP + 3-Phospho-D-glycerate <=> ADP + 3-Phospho-D-glyceroyl phosphate (R01512, EC 2.7.2.3). Catalysed by phosphoglycerate kinase: pgk (A911_06820).
Step 3: 3-Phospho-D-glyceroyl phosphate => D-Glyceraldehyde 3-phosphate. D-Glyceraldehyde 3-phosphate + Orthophosphate + NAD+ <=> 3-Phospho-D-glyceroyl phosphate + NADH + H+ (R01061, EC 1.2.1.12). Catalysed by glyceraldehyde 3-phosphate dehydrogenase (phosphorylating): A911_06825.
Step 4: D-Glyceraldehyde 3-phosphate <=> Glycerone phosphate (R01015, EC 5.3.1.1). Catalysed by triosephosphate isomerase (TIM): tpiA (A911_06815).
Step 5: D-Glyceraldehyde 3-phosphate + Glycerone phosphate => D-Fructose 1,6-bisphosphate. D-Fructose 1,6-bisphosphate <=> Glycerone phosphate + D-Glyceraldehyde 3-phosphate (R01068, EC 4.1.2.13). Catalysed by fructose-bisphosphate aldolase, class II: A911_02915.
Step 6: D-Fructose 1,6-bisphosphate => D-Fructose 6-phosphate. D-Fructose 1,6-bisphosphate + H2O <=> D-Fructose 6-phosphate + Orthophosphate (R00762, EC 3.1.3.11). Catalysed by fructose-1,6-bisphosphatase I: A911_04075.
Step 7: D-Fructose 6-phosphate + D-Glyceraldehyde 3-phosphate <=> D-Erythrose 4-phosphate + D-Xylulose 5-phosphate (R01067, EC 2.2.1.1). Catalysed by transketolase: A911_07925.
Step 8: D-Erythrose 4-phosphate + Glycerone phosphate => Sedoheptulose 1,7-bisphosphate. Sedoheptulose 1,7-bisphosphate <=> Glycerone phosphate + D-Erythrose 4-phosphate (R01829, EC 4.1.2.13). Catalysed by fructose-bisphosphate aldolase, class II: A911_02915.
Step 9: From the product of step 7: D-Erythrose 4-phosphate + D-Fructose 6-phosphate => Sedoheptulose 7-phosphate + D-Glyceraldehyde 3-phosphate. Sedoheptulose 7-phosphate + D-Glyceraldehyde 3-phosphate <=> D-Erythrose 4-phosphate + D-Fructose 6-phosphate (R08575, EC 2.2.1.2). Catalysed by transaldolase: A911_01355.
Step 10: From the product of step 8: Sedoheptulose 1,7-bisphosphate => Sedoheptulose 7-phosphate. Reaction R01845. No gene is listed for this step.
Step 11: Sedoheptulose 7-phosphate + D-Glyceraldehyde 3-phosphate <=> D-Ribose 5-phosphate + D-Xylulose 5-phosphate (R01641, EC 2.2.1.1). Catalysed by transketolase: A911_07925.
Step 12: D-Ribose 5-phosphate <=> D-Ribulose 5-phosphate (R01056, EC 5.3.1.6). Catalysed by ribose 5-phosphate isomerase B: A911_04470.
Step 13: From the product of step 11: D-Xylulose 5-phosphate => D-Ribulose 5-phosphate. D-Ribulose 5-phosphate <=> D-Xylulose 5-phosphate (R01529, EC 5.1.3.1). Catalysed by ribulose-phosphate 3-epimerase: A911_02200.
Step 14: D-Ribulose 5-phosphate => D-Ribulose 1,5-bisphosphate. Reaction R01523. No gene is listed for this step.

[Further reactions]
* Oxaloacetate => (S)-Malate. (S)-Malate + NAD+ <=> Oxaloacetate + NADH + H+ (R00342, EC 1.1.1.37). Catalysed by malate dehydrogenase: A911_02590.
* Oxaloacetate => Phosphoenolpyruvate. ATP + Oxaloacetate <=> ADP + Phosphoenolpyruvate + CO2 (R00341, EC 4.1.1.49). Catalysed by phosphoenolpyruvate carboxykinase (ATP): A911_04505.
* (S)-Malate <=> Pyruvate + CO2. (S)-Malate + NADP+ <=> Pyruvate + CO2 + NADPH + H+ (R00216, EC 1.1.1.40). Catalysed by malate dehydrogenase (oxaloacetate-decarboxylating)(NADP+): A911_06250.
